Membrane Metabolism in an organism or community that the file does not name
Subsystem of ChargeInt (egreen18/LrGG_GEM), a genome-scale metabolic model of an organism or community that the file does not name. It holds 9 reactions and 1 gene.
The model file names no subsystems; reactions are grouped by the subsystem or pathway that their identifiers have in BiGG, VMH, KEGG or MetaCyc, so a group may be only a fragment of its pathway.

reaction | equation | compartment | EC | gene rule | PMID
FASm220 | 3 H+ + 2 NADPH + Arachidic acid + (S)-Methylmalonyl-CoA → H2O + CoA + 2 NADP+ + CO2 + Methyl behenic acid | cytosol | - | lcl_NC_013198_1_prot_WP_014569724_1_1705 | -
FASm240 | 3 H+ + 2 NADPH + (S)-Methylmalonyl-CoA + Methyl behenic acid → H2O + CoA + 2 NADP+ + CO2 + Dimethyl lignoceric acid | cytosol | - | lcl_NC_013198_1_prot_WP_014569724_1_1705 | -
FASm260 | 3 H+ + 2 NADPH + (S)-Methylmalonyl-CoA + Dimethyl lignoceric acid → H2O + CoA + 2 NADP+ + CO2 + Tri-methyl hexacosanoate | cytosol | - | lcl_NC_013198_1_prot_WP_014569724_1_1705 | -
FASm280 | 3 H+ + 2 NADPH + (S)-Methylmalonyl-CoA + Tri-methyl hexacosanoate → H2O + CoA + 2 NADP+ + CO2 + Tetra-methyl octacosanoate | cytosol | - | lcl_NC_013198_1_prot_WP_014569724_1_1705 | -
PDIMAS | 2 H+ + 2 Tetra-methyl octacosanoate + Phthiocerol A → 2 H2O + Phthiocerol dimycocerosate A (Mtb) | cytosol | - | - | -
PREPTHS | 14 H+ + 10 NADPH + 2 Malonyl-CoA + Eicosanoyl-ACP (n-C20:0) + 2 (S)-Methylmalonyl-CoA → 5 H2O + 4 CoA + 10 NADP+ + 2 CO2 + Phthiocerol precursor bound ACP | cytosol | - | - | -
PREPHACPH | H2O + Phthiocerol precursor bound ACP → H+ + Acyl carrier protein + Phthiocerol precursor | cytosol | - | - | -
PHTHDLS | H+ + Phthiocerol precursor → CO2 + Phthiodolone | cytosol | - | - | -
PHTHS | NADPH + S-Adenosyl-L-methionine + Phthiodolone → NADP+ + S-Adenosyl-L-homocysteine + Phthiocerol A | cytosol | - | - | -